AGORA2 Escherichia coli DEC10B: Tetrahydrobiopterin metabolism
Organism: Escherichia coli DEC10B
3 reactions and 2 genes.

- 6,7-dihydrobiopterin + H+ + NADH → NAD+ + 5,6,7,8-tetrahydrobiopterin in the cytosol. 6, 7-Dihydropteridine Reductase (EC 1.5.1.34), encoded by BE88_RS04890.
- GTP + H2O → 7,8-dihydroneopterin 3-triphosphate(4-) + Formate + H+ in the cytosol. GTP Cyclohydrolase I (EC 3.5.4.16), encoded by 868181.3.3324_1.peg.
- 6,7-dihydrobiopterin + H+ + NADPH → NADP+ + 5,6,7,8-tetrahydrobiopterin in the cytosol. NADPH:6, 7-Dihydropteridine Oxidoreductase Ec:1.5.1.34, encoded by BE88_RS04890.